Cardiolipin Biosynthesis CL(i-14:0/18:2(9Z,11Z)/i-21:0/22:0) (SMP0324236)

Organism: Mus musculus
Category: Metabolite Pathway / Metabolic

Summary
Cardiolipin (CL) is an important component of the inner mitochondrial membrane where it constitutes about 20% of the total lipid composition. It is essential for the optimal function of numerous enzymes that are involved in mitochondrial energy metabolism (Wikipedia). Cardiolipin biosynthesis occurs mainly in the mitochondria, but there also exists an alternative synthesis route for CDP-diacylglycerol that takes place in the endoplasmic reticulum. This second route may supplement this pathway. All membrane-localized enzymes are coloured dark green in the image. First, dihydroxyacetone phosphate (or glycerone phosphate) from glycolysis is used by the cytosolic enzyme glycerol-3-phosphate dehydrogenase [NAD(+)] to synthesize sn-glycerol 3-phosphate. Second, the mitochondrial outer membrane enzyme glycerol-3-phosphate acyltransferase esterifies an acyl-group to the sn-1 position of sn-glycerol 3-phosphate to form 1-acyl-sn-glycerol 3-phosphate (lysophosphatidic acid or LPA). Third, the enzyme 1-acyl-sn-glycerol-3-phosphate acyltransferase converts LPA into phosphatidic acid (PA or 1,2-diacyl-sn-glycerol 3-phosphate) by esterifying an acyl-group to the sn-2 position of the glycerol backbone. PA is then transferred to the inner mitochondrial membrane to continue cardiolipin synthesis. Fourth, magnesium-dependent phosphatidate cytidylyltransferase catalyzes the conversion of PA into CDP-diacylglycerol. Fifth, CDP-diacylglycerol--glycerol-3-phosphate 3-phosphatidyltransferase synthesizes phosphatidylglycerophosphate (PGP). Sixth, phosphatidylglycerophosphatase and protein-tyrosine phosphatase dephosphorylates PGP to form phosphatidylglycerol (PG). Last, cardiolipin synthase catalyzes the synthesis of cardiolipin by transferring a phosphatidyl group from a second CDP-diacylglycerol to PG. It requires a divalent metal cation cofactor.

References
PMID 3027100, PMID 3755721, PMID 3015943, PMID 1721057, PMID 16682971, PMID 16141072